Pantothenate and CoA biosynthesis in Chloroflexota bacterium
Subsystem of 2026724.0 (lanl/friendlyNets), a genome-scale metabolic model of Chloroflexota bacterium. It holds 11 reactions and 11 genes.
The model file names no subsystems; reactions are grouped by the subsystem or pathway that their identifiers have in BiGG, VMH, KEGG or MetaCyc, so a group may be only a fragment of its pathway.

1. CoA:apo-[acyl-carrier-protein] pantetheinephosphotransferase, EC 2.7.8.-, 2.7.8.7
   apo-ACP + CoA <=> Adenosine 3-5-bisphosphate + ACP  (cytosol)
   Genes: UCD97708.1

2. ATP:pantothenate 4'-phosphotransferase, EC 2.7.1.33
   PAN + ATP => ADP + H+ + 4-phosphopantothenate  (cytosol)
   Genes: UCE00937.1

3. (R)-4'-Phosphopantothenate:L-cysteine ligase, EC 6.3.2.5
   CTP + L-Cysteine + 4-phosphopantothenate => (R)-4'-Phosphopantothenoyl-L-cysteine + PPi + CMP + 2 H+  (cytosol)
   Genes: UCE00904.1

4. N-[(R)-4'-Phosphopantothenoyl]-L-cysteine carboxy-lyase, EC 4.1.1.36
   H+ + (R)-4'-Phosphopantothenoyl-L-cysteine => CO2 + Phosphopantetheine  (cytosol)
   Genes: UCE00904.1

5. ATP:pantetheine-4'-phosphate adenylyltransferase, EC 2.7.7.3
   Phosphopantetheine + ATP => PPi + Dephospho-CoA  (cytosol)
   Genes: UCE00187.1

6. ATP:dephospho-CoA 3'-phosphotransferase, EC 2.7.1.24
   Dephospho-CoA + ATP => ADP + CoA + H+  (cytosol)
   Genes: UCE00394.1 or UCD97552.1

7. (R)-4'-Phosphopantothenate:L-cysteine ligase, EC 6.3.2.5, 6.3.2.51
   ATP + L-Cysteine + 4-phosphopantothenate => PPi + AMP + 2 H+ + (R)-4'-Phosphopantothenoyl-L-cysteine  (cytosol)
   Genes: UCE00904.1

8. ATP:pantothenate 4'-phosphotransferase, EC 2.7.1.33
   N-Pantothenoylcysteine + ATP => ADP + H+ + (R)-4'-Phosphopantothenoyl-L-cysteine  (cytosol)
   Genes: UCE00937.1

9. (R)-Pantoate:NADP+ 2-oxidoreductase, EC 1.1.1.169
   Pantoate + NADP <=> 2-Dehydropantoate + NADPH + H+  (cytosol)
   Genes: UCD99001.1 or UCE00939.1 or UCD98477.1

10. 5,10-Methylenetetrahydrofolate:3-methyl-2-oxobutanoate hydroxymethyltransferase, EC 2.1.2.11
   H2O + 3-Methyl-2-oxobutanoate + 5-10-Methylenetetrahydrofolate <=> Tetrahydrofolate + 2-Dehydropantoate  (cytosol)
   Genes: UCD98508.1 or UCE01146.1

11. ATP:pantothenate 4'-phosphotransferase, EC 2.7.1.33, 2.7.1.34
   Pantetheine + ATP => ADP + H+ + Phosphopantetheine  (cytosol)
   Genes: UCE00937.1

Genes: UCE00904.1, UCE00394.1, UCD97552.1, UCE00187.1, UCD97708.1, UCE00937.1, UCD99001.1, UCE00939.1, UCD98477.1, UCD98508.1, UCE01146.1